Path2Models BMID000000141718: Geraniol degradation
Organism: Rhizobium meliloti (strain 1021)
10 reactions and 16 genes.
The model assigns no subsystems; reactions are grouped by the KEGG pathway of their KEGG reaction, so a group may be only a fragment of its pathway. Arrows are two-way because the pipeline did not curate directions.

1. 3-methylcrotonyl-CoA:acetyl-CoA C-acyltransferase, EC 2.3.1.16
   CoA + 5-methyl-3-oxo-4-hexenoyl-CoA ⇌ acetyl-CoA(4-) + 3-methylbut-2-enoyl-CoA  (intracellular)
   Genes: SM_b20589
   KEGG R08095

2. 7-methyl-3-oxo-6-octenoyl-CoA:acetyl-CoA C-acyltransferase, EC 2.3.1.-, 2.3.1.16
   CoA + 7-methyl-3-oxooct-6-enoyl-CoA OK ⇌ acetyl-CoA(4-) + 5-methylhex-4-enoyl-CoA  (intracellular)
   Genes: SM_b20589
   KEGG R08091

3. R08092, EC 1.3.99.-
   FADH2 + (2E)-5-methylhexa-2,4-dienoyl-CoA ⇌ 5-methylhex-4-enoyl-CoA + FAD  (intracellular)
   Genes: SM_b20753 or SMa1400 or SMc00977 or SMc02229
   KEGG R08092

4. 3-hydroxy-5-methylhex-4-enoyl-CoA hydro-lyase, EC 4.2.1.-, 4.2.1.17
   H2O + (2E)-5-methylhexa-2,4-dienoyl-CoA ⇌ 3-hydroxy-5-methylhex-4-enoyl-CoA  (intracellular)
   Genes: SM_b20752 or SMc01153 or SMc02227
   KEGG R08093

5. 3-hydroxy-5-methylhex-4-enoyl-CoA:NAD+ oxidoreductase, EC 1.1.1.35
   H(+) + NADH(2-) + 5-methyl-3-oxo-4-hexenoyl-CoA ⇌ 3-hydroxy-5-methylhex-4-enoyl-CoA + NAD(+)  (intracellular)
   Genes: SMc02227
   KEGG R08094

6. R08087, EC 1.2.1.-
   H2O + (R)-(+)-citronellal + NAD(+) ⇌ H(+) + H(+) + NADH(2-) + citronellate  (intracellular)
   Genes: SM_b21539 or SMa0220 or SMa1415 or SMc01588 or SMc04397
   KEGG R08087

7. R08096, EC 1.2.1.-
   H2O + (S)-(-)-citronellal + NAD(+) ⇌ H(+) + H(+) + NADH(2-) + citronellate  (intracellular)
   Genes: SM_b21539 or SMa0220 or SMa1415 or SMc01588 or SMc04397
   KEGG R08096

8. R08086, EC 1.2.1.-, 1.2.1.86
   2 H(+) + NADH(2-) + geranate ⇌ geranial + H2O + NAD(+)  (intracellular)
   Genes: SM_b21539 or SMa0220 or SMa1415 or SMc01588 or SMc04397
   KEGG R08086

9. R08097, EC 2.8.3.-
   H2O + cis-geranoyl-CoA(4-) ⇌ H(+) + CoA + geranate  (intracellular)
   Genes: SMa1409 or SMc04399
   KEGG R08097

10. 3-hydroxy-3-(4-methylpent-3-en-1-yl)glutaryl-CoA acetate-lyase (7-methyl-3-oxooct-6-enoyl-CoA-forming), EC 4.1.3.26, 4.1.3.4
   4 H(+) + acetate + 7-methyl-3-oxooct-6-enoyl-CoA OK ⇌ 4 H(+) + 3-hydroxy-3-(4-methylpent-3-en-1-yl)glutaryl-CoA(5-)  (intracellular)
   Genes: SM_b21125
   KEGG R08090

Genes: SM_b20589, SMc02227, SM_b20753, SMa1400, SMc00977, SMc02229, SM_b20752, SMc01153, SM_b21539, SMa0220, SMa1415, SMc01588, SMc04397, SMa1409, SMc04399, SM_b21125